AGORA2 Lactobacillus gasseri 224 1, a genome-scale metabolic model of Lactobacillus gasseri 224 1: subsystems with one or two reactions
Reactions are grouped by the subsystem they have in other AGORA2 strains.

1. 4-oxalocrotonate tautomerase, EC 5.3.2.6
   2-Hydroxymuconate <=> 4-Oxalocrotonate  (cytoplasm)
   Genes: HMPREF9209_RS01025
2. 4-carboxymuconolactone decarboxylase, EC 4.1.1.44
   2-Carboxy-2,5-dihydro-5-oxofuran-2-acetate + proton => 5-Oxo-4,5-dihydrofuran-2-acetate + Carbon dioxide  (cytoplasm)
   Genes: HMPREF9209_RS02090
Subsystem: Benzoate degradation

1. Acetyl-CoA carbolylase
   Acetyl-CoA + ATP + Carbon dioxide + Water => ADP + 2 proton + Malonyl-CoA + hydrogenphosphate  (cytoplasm)
2. fatty-acyl-ACP hydrolase, reversed, EC 3.1.4.14
   acyl carrier protein + proton + octadecanoate (n-C18:0) => Water + Octadecanoyl-ACP (n-C18:0ACP)  (cytoplasm)
Subsystem: Fatty acid oxidation

1. adenosine hydrolase, EC 3.2.2.8
   Adenosine + Water => Adenine + D-ribose  (cytoplasm)
   Genes: HMPREF9209_RS06295 or HMPREF9209_RS01390 or HMPREF9209_RS05770
2. xanthine phosphoribosyltransferase, EC 2.4.2.22, 2.4.2.8
   5-Phospho-alpha-D-ribose 1-diphosphate + Xanthine => Diphosphate + Xanthosine 5-phosphate  (cytoplasm)
   Genes: HMPREF9209_RS01345 or HMPREF9209_RS01830 or HMPREF9209_RS08535
Subsystem: Purine catabolism

1. Dolichyl-beta-D-mannosyl-phosphate dolichylphosphohydrolase
   Dolichyl phosphate D-mannose, human liver homolog + 10 Water <=> dolichyl phosphate(2-) + 10 proton + 10 D-Mannose  (cytoplasm)
Subsystem: N-glycan degradation

1. DCMP Deaminase, EC 3.5.4.12
   dCMP + Water + proton <=> dUMP + Ammonium  (cytoplasm)
   Genes: HMPREF9209_RS08400
2. Pyrimidine-Nucleoside Phosphorylase (Uracil), EC 2.4.2.2, 2.4.2.3
   hydrogenphosphate + Uridine <=> alpha-D-Ribose 1-phosphate + uracil  (cytoplasm)
   Genes: HMPREF9209_RS06725
Subsystem: Pyrimidine catabolism

1. Dimethylallyltranstransferase, EC 2.5.1.1
   Dimethylallyl diphosphate + Isopentenyl diphosphate => Geranyl diphosphate + Diphosphate  (cytoplasm)
   Genes: unknown genes and HMPREF9209_RS00960 and unknown gene
2. Geranyltranstransferase, EC 2.5.1.10
   Geranyl diphosphate + Isopentenyl diphosphate => Farnesyl diphosphate + Diphosphate  (cytoplasm)
   Genes: unknown gene and HMPREF9209_RS00960 and unknown genes
Subsystem: Cholesterol metabolism

1. Glucose-1-Phosphate Thymidylyltransferase, EC 2.7.7.24
   dTTP + D-Glucose 1-phosphate + proton => dTDP-glucose(2-) + Diphosphate  (cytoplasm)
   Genes: HMPREF9209_RS04870
2. DTDPglucose 4, 6-Dehydratase, EC 4.2.1.46
   dTDP-glucose(2-) => dTDP-4-dehydro-6-deoxy-alpha-D-glucose(2-) + Water  (cytoplasm)
   Genes: HMPREF9209_RS04865
Subsystem: Nucleotide sugar metabolism

1. glutamyl-tRNA reductase, EC 1.2.1.70
   L-Glutamyl-tRNA(Glu) + proton + Nicotinamide adenine dinucleotide phosphate - reduced => L-Glutamate 1-semialdehyde + Nicotinamide adenine dinucleotide phosphate + tRNA (Glu)  (cytoplasm)
2. Glutamyl-tRNA synthetase, EC 6.1.1.17
   ATP + L-glutamate + tRNA (Glu) => AMP + L-Glutamyl-tRNA(Glu) + Diphosphate  (cytoplasm)
   Genes: HMPREF9209_RS09105
Subsystem: tRNA Charging

1. GDPmannose:Dolichyl-Phosphate O-Beta-D-Mannosyltransferase, EC 2.4.1.83
   dolichyl phosphate(2-) + GDP-alpha-D-mannose(2-) => Dolichyl phosphate D-mannose, human liver homolog + GDP  (cytoplasm)
Subsystem: N-glycan metabolism

1. Inorganic Diphosphatase, EC 3.6.1.1
   Water + Diphosphate => proton + 2 hydrogenphosphate  (cytoplasm)
   Genes: HMPREF9209_RS02145
Subsystem: Oxidative phosphorylation

1. Phosphate acetyltransferase, EC 2.3.1.8
   hydrogenphosphate + Propanoyl-CoA => Coenzyme A + Propanoyl phosphate  (cytoplasm)
   Genes: HMPREF9209_RS03645
2. Propionate kinase, EC 2.7.2.1
   ADP + Propanoyl phosphate <=> ATP + Propionate  (cytoplasm)
   Genes: HMPREF9209_RS06500 or HMPREF9209_RS03795
Subsystem: Propanoate metabolism

1. dTDP-4-dehydrorhamnose reductase, reversible, EC 1.1.1.133
   dTDP-4-dehydro-6-deoxy-L-mannose(2-) + proton + Nicotinamide adenine dinucleotide phosphate - reduced <=> dTDP-L-rhamnose + Nicotinamide adenine dinucleotide phosphate  (cytoplasm)
   Genes: HMPREF9209_RS04880
Subsystem: Lipopolysaccharide biosynthesis

1. hydrogen peroxide reductase (thioredoxin), EC 1.11.1.7
   Hydrogen peroxide + Reduced thioredoxin => 2 Water + Oxidized thioredoxin  (cytoplasm)
   Genes: HMPREF9209_RS06480
Subsystem: ROS detoxification

1. Thioredoxin reductase (EC 1.8.1.9)
   proton + Nicotinamide adenine dinucleotide phosphate - reduced + Oxidized thioredoxin <=> Nicotinamide adenine dinucleotide phosphate + Reduced thioredoxin  (cytoplasm)
   Genes: HMPREF9209_RS06580 or HMPREF9209_RS03505
Subsystem: Sulfur metabolism

1. tartronate semialdehyde reductase irreversible
   2-Hydroxy-3-oxopropanoate + proton + Nicotinamide adenine dinucleotide - reduced => D-glycerate + Nicotinamide adenine dinucleotide  (cytoplasm)
   Genes: HMPREF9209_RS02240 or HMPREF9209_RS02235
2. tartronate semialdehyde reductase, NADP, EC 1.1.1.60
   2-Hydroxy-3-oxopropanoate + proton + Nicotinamide adenine dinucleotide phosphate - reduced <=> D-glycerate + Nicotinamide adenine dinucleotide phosphate  (cytoplasm)
   Genes: HMPREF9209_RS02235 or HMPREF9209_RS02240
Subsystem: Glyoxylate and dicarboxylate metabolism

1. Tyrosine Transaminase, EC 2.6.1.1, 2.6.1.5, 2.6.1.57, 2.6.1.9
   2-Oxoglutarate + L-tyrosine <=> 3-(4-hydroxyphenyl)pyruvate + L-glutamate  (cytoplasm)
   Genes: 679196.3.911_21.peg
Subsystem: Tyrosine metabolism

1. ATP:(R)-Glycerate 3-Phosphotransferase Ec:2.7.1.31
   ATP + D-glycerate => 3-Phospho-D-glycerate + ADP + proton  (cytoplasm)
   Genes: HMPREF9209_RS09210
Subsystem: Unassigned